2702.166 (emmamglass/bacterialvaginosis_interactions): Riboflavin metabolism
Organism: Gardnerella vaginalis
5 reactions and 4 genes.
The model file names no subsystems; reactions are grouped by the subsystem or pathway that their identifiers have in BiGG, VMH, KEGG or MetaCyc, so a group may be only a fragment of its pathway.
The model names genes by KEGG entries, such as clt:CM240_0372. These are probably homologs, not this organism's own genes.

1. 5-amino-6-(5-phosphoribitylamino)uracil phosphatase (rxn31834_c), EC 3.1.3.-, 3.1.3.104
   5-Amino-6--5-phosphoribitylaminouracil + H2O → 4--1-D-Ribitylamino-5-aminouracil + Phosphate  (cytosol)
   Genes: clt:CM240_0372

2. FAD nucleotidohydrolase (rxn00121_c), EC 3.6.1.18, 3.6.1.9
   FAD + H2O → FMN + AMP + 2 H+  (cytosol)

3. ATP:riboflavin 5'-phosphotransferase (rxn32424_c), EC 2.7.1.26
   Riboflavin + ATP ⇌ FMN + ADP  (cytosol)
   Genes: pra:PALO_10240 or gvg:HMPREF0421_20346 or sbr:SY1_23010

4. Fmn Hydrolase (rxn38689_c), EC 3.1.3.-, 3.1.3.102, 3.1.3.2
   H2O + FMN → Phosphate + H+ + Riboflavin  (cytosol)
   Genes: pra:PALO_10240

5. ATP:FMN adenylyltransferase (rxn33129_c), EC 2.7.7.2
   ATP + FMN → FAD + PPi  (cytosol)
   Genes: gvg:HMPREF0421_20346 or sbr:SY1_23010

Genes: pra:PALO_10240, gvg:HMPREF0421_20346, sbr:SY1_23010, clt:CM240_0372